One subsystem of Path2Models BMID000000142504, a genome-scale metabolic model of Enterococcus faecalis str. Symbioflor 1: 5 reactions and 9 genes.
The model assigns no subsystems; reactions are grouped by the KEGG pathway of their KEGG reaction, so a group may be only a fragment of its pathway. Arrows are two-way because the pipeline did not curate directions.

- H(+) + NADH(2-) + (2E)-Octadecenoyl-[acp] <-> Octadecanoyl-[acyl-carrier protein] + NAD(+) in the intracellular. R07765 (EC 1.3.1.93), encoded by EFS1_0222 or EFS1_2292.
- H2O + (2E)-Octadecenoyl-[acp] <-> 3-Hydroxyoctadecanoyl-[acp] in the intracellular. R07764 (EC 4.2.1.134), encoded by EFS1_0224 or EFS1_2287.
- H(+) + 3-Oxostearoyl-[acp] + NADPH <-> 3-Hydroxyoctadecanoyl-[acp] + NADP(+) in the intracellular. R07763 (EC 1.1.1.100), encoded by EFS1_1423 or EFS1_1583 or EFS1_2290.
- H(+) + 3-oxooctadecanoyl-CoA(4-) + NADPH <-> 3-hydroxyoctadecanoyl-CoA(4-) + NADP(+) in the intracellular. R07759 (EC 1.1.1.-, 1.1.1.211, 1.1.1.330), encoded by EFS1_1423 or EFS1_1583 or EFS1_2290.
- CO(2) + 3-Oxostearoyl-[acp] + holo-[acyl-carrier protein] <-> carboxyacetyl-[acyl-carrier protein] + palmitoyl-[acyl-carrier protein] in the intracellular. R07762 (EC 2.3.1.179, 2.3.1.199, 2.3.1.41), encoded by EFS1_0223 or EFS1_2289.

Genes: EFS1_0222, EFS1_2292, EFS1_0224, EFS1_2287, EFS1_0223, EFS1_2289, EFS1_1423, EFS1_1583, EFS1_2290

Subsystem: Biosynthesis of unsaturated fatty acids